Sinorhizobium_meliloti_1021_SEED_model (yw595/SEED): Methionine Biosynthesis
Organism: Sinorhizobium meliloti 1021
19 reactions and 20 genes.

reaction | equation | compartment | EC | gene rule | PMID
rxn06078: O-Acetyl-L-homoserine acetate-lyase (adding methanethiol) | H2S2O3 + O-Acetyl-L-homoserine + trdrd <-> Acetate + Sulfite + Homocysteine + trdox | cytosol | 2.5.1.49 | (peg.1816) or (peg.2542) | -
rxn02302: O-Acetyl-L-homoserine succinate-lyase (adding cysteine) | L-Cysteine + O-Acetyl-L-homoserine <-> Acetate + Cystathionine | cytosol | 2.5.1.49 | (peg.1370) or (peg.3572) | -
rxn05733: cysteine synthase (Thiosulfate) | H2S2O3 + O-Acetyl-L-serine + trdrd <-> Acetate + Sulfite + L-Cysteine + trdox | cytosol | 4.2.99.8 | peg.1634 | -
rxn01816: O-Succinyl-L-homoserine succinate-lyase (adding cysteine) | Succinate + Cystathionine <-> L-Cysteine + O-Succinyl-L-homoserine | cytosol | 4.2.99.9 | (peg.1370) or (peg.3572) | -
rxn00740: O-Succinyl-L-homoserine succinate-lyase (adding cysteine) | H2O + O-Succinyl-L-homoserine -> NH3 + Succinate + H+ + 2-Oxobutyrate | cytosol | 2.5.1.48 | (peg.1370) or (peg.3572) | -
rxn05957: O-Succinyl-L-homoserine succinate-lyase (adding cysteine) | H2S + O-Succinyl-L-homoserine <-> Succinate + H+ + Homocysteine | cytosol | 2.5.1.48 | (peg.1816) or (peg.2542) | -
rxn00141: S-Adenosyl-L-homocysteine hydrolase | H2O + S-Adenosyl-homocysteine <-> Homocysteine + Adenosine | cytosol | 3.3.1.1 | peg.1333 | -
rxn00693: 5-Methyltetrahydrofolate:L-homocysteine S-methyltransferase | Homocysteine + 5-Methyltetrahydrofolate <-> L-Methionine + Tetrahydrofolate | cytosol | 2.1.1.14 | (peg.3265) or (peg.4275) | -
rxn00126: ATP:L-methione S-adenosyltransferase | H2O + ATP + L-Methionine -> Phosphate + PPi + S-Adenosyl-L-methionine | cytosol | 2.5.1.6 | peg.1705 | -
rxn00950: Cystathionine L-homocysteine-lyase (deaminating) | H2O + Cystathionine -> NH3 + Pyruvate + Homocysteine | cytosol | 4.4.1.8 | peg.2773 | -
rxn04954: 5-methyltetrahydrofolate:NAD+ oxidoreductase | NAD + 5-Methyltetrahydrofolate <-> NADH + H+ + 5-10-Methylenetetrahydrofolate | cytosol | 1.5.1.20 | (peg.1167) or (peg.3279) or (peg.3493) | -
rxn00910: 5-methyltetrahydrofolate:NADP+ oxidoreductase | NADP + 5-Methyltetrahydrofolate <-> NADPH + H+ + 5-10-Methylenetetrahydrofolate | cytosol | 1.5.1.20 | (peg.1167) or (peg.3279) or (peg.3493) | -
rxn01302: L-Homoserine:NADP+ oxidoreductase | NADP + L-Homoserine <-> NADPH + H+ + L-Aspartate4-semialdehyde | cytosol | 1.1.1.3 | peg.3016 | -
rxn00952: O-Acetyl-L-homoserine acetate-lyase (adding methanethiol) | H2S + O-Acetyl-L-homoserine -> Acetate + H+ + Homocysteine | cytosol | 2.5.1.49 | (peg.1816) or (peg.2542) | -
rxn00423: serine O-acetyltransferase | Acetyl-CoA + L-Serine -> CoA + O-Acetyl-L-serine | cytosol | 2.3.1.30 | peg.2777 | -
rxn00649: O3-Acetyl-L-serine acetate-lyase (adding hydrogen sulfide) | H2S + O-Acetyl-L-serine -> Acetate + H+ + L-Cysteine | cytosol | 2.5.1.65 | (peg.1634) or (peg.2913) | -
rxn01300: ATP:L-homoserine O-phosphotransferase | ATP + L-Homoserine <-> ADP + O-Phospho-L-homoserine | cytosol | 2.7.1.39 | peg.2207 and peg.972 | -
rxn00143: S-Adenosyl-L-homocysteine homocysteinylribohydrolase | H2O + S-Adenosyl-homocysteine <-> Adenine + S-Ribosylhomocysteine | cytosol | 3.2.2.9 | peg.1609 | -
rxn01304: Succinyl-CoA:L-homoserine O-succinyltransferase | Succinyl-CoA + L-Homoserine -> CoA + O-Succinyl-L-homoserine | cytosol | 2.3.1.46 | peg.4474 | -